One subsystem of AGORA2 Escherichia coli O104 H4 str Ec11 9450, a genome-scale metabolic model of Escherichia coli O104 H4 str Ec11 9450, version 2.01: 1159 reactions (part 6 of 6).

- SCH 57871 [cytosol] => SCH 57871 [periplasm]. beta-glucuronidase reaction product export SCH 57871, periplasmatic, no gene assigned.
- SCH 57871 [extracellular space] <=> SCH 57871 [periplasm]. SCH 57871 diffusion extracellular to periplasm, no gene assigned.
- selenite [extracellular space] <=> selenite [periplasm]. selenite diffusion extracellular to periplasm, no gene assigned.
- selenate [extracellular space] <=> selenate [periplasm]. selenate diffusion extracellular to periplasm, no gene assigned.
- D-serine [extracellular space] <=> D-serine [periplasm]. D-serine diffusion extracellular to periplasm, no gene assigned.
- H+ [periplasm] + D-serine [periplasm] <=> H+ [cytosol] + D-serine [cytosol]. d_Serine transport via proton symport, periplasmatic, no gene assigned.
- L-serine [extracellular space] <=> L-serine [periplasm]. L-serine diffusion extracellular to periplasm, no gene assigned.
- H+ [periplasm] + L-serine [periplasm] => H+ [cytosol] + L-serine [cytosol]. Major Facilitator (Mfs) Tcdb:2.A.18.8.1, periplasmatic, no gene assigned.
- L-serine [periplasm] <=> L-serine [cytosol]. Major Facilitator (Mfs) Tcdb:2.A.1.44.1, periplasmatic, no gene assigned.
- Nw 1689 Acyl Glucuronide [extracellular space] <=> Nw 1689 Acyl Glucuronide [periplasm]. Nw 1689 Acyl Glucuronide diffusion extracellular to periplasm, no gene assigned.
- H+ [periplasm] + Nw 1689 Acyl Glucuronide [periplasm] => H+ [cytosol] + Nw 1689 Acyl Glucuronide [cytosol]. Glucuronate transport in via proton symport Nw 1689 Acyl Glucuronide, periplasmatic, no gene assigned.
- Nw 1689 (N-Dealkylated Safinamide) [cytosol] => Nw 1689 (N-Dealkylated Safinamide) [periplasm]. beta-glucuronidase reaction product export Nw 1689 (N-Dealkylated Safinamide), periplasmatic, no gene assigned.
- Nw 1689 (N-Dealkylated Safinamide) [extracellular space] <=> Nw 1689 (N-Dealkylated Safinamide) [periplasm]. Nw 1689 (N-Dealkylated Safinamide) diffusion extracellular to periplasm, no gene assigned.
- Sulfathiazole Glucuronide [extracellular space] <=> Sulfathiazole Glucuronide [periplasm]. Sulfathiazole Glucuronide diffusion extracellular to periplasm, no gene assigned.
- H+ [periplasm] + Sulfathiazole Glucuronide [periplasm] => H+ [cytosol] + Sulfathiazole Glucuronide [cytosol]. Glucuronate transport in via proton symport Sulfathiazole Glucuronide, periplasmatic, no gene assigned.
- Sulfathiazole [cytosol] => Sulfathiazole [periplasm]. beta-glucuronidase reaction product export Sulfathiazole, periplasmatic, no gene assigned.
- Sulfathiazole [extracellular space] <=> Sulfathiazole [periplasm]. Sulfathiazole diffusion extracellular to periplasm, no gene assigned.
- Siroheme [extracellular space] <=> Siroheme [periplasm]. Siroheme diffusion extracellular to periplasm, no gene assigned.
- ATP [cytosol] + H2O [cytosol] + Siroheme [periplasm] => ADP [cytosol] + H+ [cytosol] + phosphate [cytosol] + Siroheme [cytosol]. Siroheme transport via ABC system, periplasmatic, no gene assigned.
- simvastatin-acyl-glucuronide [extracellular space] <=> simvastatin-acyl-glucuronide [periplasm]. simvastatin-acyl-glucuronide diffusion extracellular to periplasm, no gene assigned.
- H+ [periplasm] + simvastatin-acyl-glucuronide [periplasm] => H+ [cytosol] + simvastatin-acyl-glucuronide [cytosol]. Glucuronate transport in via proton symport simvastatin-acyl-glucuronide, periplasmatic, no gene assigned.
- 2-Sulfamoylacetylphenol Glucuronide [extracellular space] <=> 2-Sulfamoylacetylphenol Glucuronide [periplasm]. 2-Sulfamoylacetylphenol Glucuronide diffusion extracellular to periplasm, no gene assigned.
- H+ [periplasm] + 2-Sulfamoylacetylphenol Glucuronide [periplasm] => H+ [cytosol] + 2-Sulfamoylacetylphenol Glucuronide [cytosol]. Glucuronate transport in via proton symport 2-Sulfamoylacetylphenol Glucuronide, periplasmatic, no gene assigned.
- 2-Sulfamoylacetylphenol [cytosol] => 2-Sulfamoylacetylphenol [periplasm]. beta-glucuronidase reaction product export 2-Sulfamoylacetylphenol, periplasmatic, no gene assigned.
- 2-Sulfamoylacetylphenol [extracellular space] <=> 2-Sulfamoylacetylphenol [periplasm]. 2-Sulfamoylacetylphenol diffusion extracellular to periplasm, no gene assigned.
- simvastatin dihydroxy acid form [cytosol] => simvastatin dihydroxy acid form [periplasm]. beta-glucuronidase reaction product export simvastatin dihydroxy acid form, periplasmatic, no gene assigned.
- simvastatin dihydroxy acid form [extracellular space] <=> simvastatin dihydroxy acid form [periplasm]. simvastatin dihydroxy acid form diffusion extracellular to periplasm, no gene assigned.
- SN38 glucuronide [extracellular space] <=> SN38 glucuronide [periplasm]. SN38 glucuronide diffusion extracellular to periplasm, no gene assigned.
- H+ [periplasm] + SN38 glucuronide [periplasm] => H+ [cytosol] + SN38 glucuronide [cytosol]. Glucuronate transport in via proton symport SN38 glucuronide, periplasmatic, no gene assigned.
- SN-38 [cytosol] => SN-38 [periplasm]. beta-glucuronidase reaction product export SN-38 (active metabolite of irinotecan), periplasmatic, no gene assigned.
- SN-38 [extracellular space] <=> SN-38 [periplasm]. SN-38 diffusion extracellular to periplasm, no gene assigned.
- sulfate [extracellular space] <=> sulfate [periplasm]. sulfate diffusion extracellular to periplasm, no gene assigned.
- H+ [periplasm] + sulfate [periplasm] <=> H+ [cytosol] + sulfate [cytosol]. sulfate transport in via proton symport, periplasmatic, no gene assigned.
- ATP [cytosol] + H2O [cytosol] + sulfate [periplasm] => ADP [cytosol] + H+ [cytosol] + phosphate [cytosol] + sulfate [cytosol]. sulfate transport via ABC system, periplasmatic (EC 3.6.3.25), no gene assigned.
- Spermidine [extracellular space] <=> Spermidine [periplasm]. Spermidine diffusion extracellular to periplasm, no gene assigned.
- ATP [cytosol] + H2O [cytosol] + Spermidine [periplasm] => ADP [cytosol] + H+ [cytosol] + phosphate [cytosol] + Spermidine [cytosol]. spermidine transport via ABC system, periplasmatic (EC 3.6.3.31), no gene assigned.
- Sulfinpyrazone Glucuronide [extracellular space] <=> Sulfinpyrazone Glucuronide [periplasm]. Sulfinpyrazone Glucuronide diffusion extracellular to periplasm, no gene assigned.
- H+ [periplasm] + Sulfinpyrazone Glucuronide [periplasm] => H+ [cytosol] + Sulfinpyrazone Glucuronide [cytosol]. Glucuronate transport in via proton symport Sulfinpyrazone Glucuronide, periplasmatic, no gene assigned.
- Sulfinpyrazone Sulfone Glucuronide [extracellular space] <=> Sulfinpyrazone Sulfone Glucuronide [periplasm]. Sulfinpyrazone Sulfone Glucuronide diffusion extracellular to periplasm, no gene assigned.
- H+ [periplasm] + Sulfinpyrazone Sulfone Glucuronide [periplasm] => H+ [cytosol] + Sulfinpyrazone Sulfone Glucuronide [cytosol]. Glucuronate transport in via proton symport Sulfinpyrazone Sulfone Glucuronide, periplasmatic, no gene assigned.
- Sulfinpyrazone Sulfone [cytosol] => Sulfinpyrazone Sulfone [periplasm]. beta-glucuronidase reaction product export Sulfinpyrazone Sulfone, periplasmatic, no gene assigned.
- Sulfinpyrazone Sulfone [extracellular space] <=> Sulfinpyrazone Sulfone [periplasm]. Sulfinpyrazone Sulfone diffusion extracellular to periplasm, no gene assigned.
- Sulfinpyrazone [cytosol] => Sulfinpyrazone [periplasm]. beta-glucuronidase reaction product export Sulfinpyrazone, periplasmatic, no gene assigned.
- Sulfinpyrazone [extracellular space] <=> Sulfinpyrazone [periplasm]. Sulfinpyrazone diffusion extracellular to periplasm, no gene assigned.
- Sitagliptin M3 (Ether Glucuronide Conjugate Of A Hydroxylated Derivative) [extracellular space] <=> Sitagliptin M3 (Ether Glucuronide Conjugate Of A Hydroxylated Derivative) [periplasm]. Sitagliptin M3 (Ether Glucuronide Conjugate Of A Hydroxylated Derivative) diffusion extracellular to periplasm, no gene assigned.
- H+ [periplasm] + Sitagliptin M3 (Ether Glucuronide Conjugate Of A Hydroxylated Derivative) [periplasm] => H+ [cytosol] + Sitagliptin M3 (Ether Glucuronide Conjugate Of A Hydroxylated Derivative) [cytosol]. Glucuronate transport in via proton symport Sitagliptin M3 (Ether Glucuronide Conjugate Of A Hydroxylated Derivative), periplasm... <Preview truncated at 128 characters>, no gene assigned.
- Sitagliptin M4 (N-Carbomyl Glucuronide Conjugate) [extracellular space] <=> Sitagliptin M4 (N-Carbomyl Glucuronide Conjugate) [periplasm]. Sitagliptin M4 (N-Carbomyl Glucuronide Conjugate) diffusion extracellular to periplasm, no gene assigned.
- H+ [periplasm] + Sitagliptin M4 (N-Carbomyl Glucuronide Conjugate) [periplasm] => H+ [cytosol] + Sitagliptin M4 (N-Carbomyl Glucuronide Conjugate) [cytosol]. Glucuronate transport in via proton symport Sitagliptin M4 (N-Carbomyl Glucuronide Conjugate), periplasmatic, no gene assigned.
- Sitagliptin [cytosol] => Sitagliptin [periplasm]. beta-glucuronidase reaction product export Sitagliptin, periplasmatic, no gene assigned.
- Sitagliptin [extracellular space] <=> Sitagliptin [periplasm]. Sitagliptin diffusion extracellular to periplasm, no gene assigned.
- Stachyose [extracellular space] <=> Stachyose [periplasm]. Stachyose diffusion extracellular to periplasm, no gene assigned.
- ATP [cytosol] + H2O [cytosol] + Stachyose [periplasm] => ADP [cytosol] + H+ [cytosol] + phosphate [cytosol] + Stachyose [cytosol]. stachyose transport via ABC system (import), periplasmatic, no gene assigned.
- Sucrose [extracellular space] <=> Sucrose [periplasm]. Sucrose diffusion extracellular to periplasm, no gene assigned.
- Phosphoenolpyruvate [cytosol] + Sucrose [periplasm] => Pyruvate [cytosol] + Sucrose 6-phosphate [cytosol]. sucrose transport via PEP:Pyr PTS, periplasmatic, no gene assigned.
- sulfoacetate [extracellular space] <=> sulfoacetate [periplasm]. sulfoacetate diffusion extracellular to periplasm, no gene assigned.
- ATP [cytosol] + H2O [cytosol] + sulfoacetate [periplasm] => ADP [cytosol] + H+ [cytosol] + phosphate [cytosol] + sulfoacetate [cytosol]. sulfoacetate transport via ABC system, periplasmatic, no gene assigned.
- S-4-Hydroxywarfarin Glucuronate [extracellular space] <=> S-4-Hydroxywarfarin Glucuronate [periplasm]. S-4-Hydroxywarfarin Glucuronate diffusion extracellular to periplasm, no gene assigned.
- S-4-Hydroxywarfarin Glucuronate [periplasm] + H+ [periplasm] => S-4-Hydroxywarfarin Glucuronate [cytosol] + H+ [cytosol]. Glucuronate transport in via proton symport S-4-Hydroxywarfarin Glucuronate, periplasmatic, no gene assigned.
- S-4-Hydroxywarfarin [cytosol] => S-4-Hydroxywarfarin [periplasm]. beta-glucuronidase reaction product export S-4-Hydroxywarfarin, periplasmatic, no gene assigned.
- S-4-Hydroxywarfarin [extracellular space] <=> S-4-Hydroxywarfarin [periplasm]. S-4-Hydroxywarfarin diffusion extracellular to periplasm, no gene assigned.
- S-6-Hydroxywarfarin Glucuronate [extracellular space] <=> S-6-Hydroxywarfarin Glucuronate [periplasm]. S-6-Hydroxywarfarin Glucuronate diffusion extracellular to periplasm, no gene assigned.
- S-6-Hydroxywarfarin Glucuronate [periplasm] + H+ [periplasm] => S-6-Hydroxywarfarin Glucuronate [cytosol] + H+ [cytosol]. Glucuronate transport in via proton symport S-6-Hydroxywarfarin Glucuronate, periplasmatic, no gene assigned.
- S-6-Hydroxywarfarin [cytosol] => S-6-Hydroxywarfarin [periplasm]. beta-glucuronidase reaction product export S-6-Hydroxywarfarin, periplasmatic, no gene assigned.
- S-6-Hydroxywarfarin [extracellular space] <=> S-6-Hydroxywarfarin [periplasm]. S-6-Hydroxywarfarin diffusion extracellular to periplasm, no gene assigned.
- D-Tagaturonate [extracellular space] <=> D-Tagaturonate [periplasm]. D-Tagaturonate diffusion extracellular to periplasm, no gene assigned.
- ATP [cytosol] + H2O [cytosol] + D-Tagaturonate [periplasm] => ADP [cytosol] + H+ [cytosol] + phosphate [cytosol] + D-Tagaturonate [cytosol]. D-Tagaturonate transport via ABC system, periplasmatic, no gene assigned.
- N-(2-Methyl-3-Chlorophenyl)-Anthranilic Acid [extracellular space] <=> N-(2-Methyl-3-Chlorophenyl)-Anthranilic Acid [periplasm]. N-(2-Methyl-3-Chlorophenyl)-Anthranilic Acid diffusion extracellular to periplasm, no gene assigned.
- H+ [periplasm] + N-(2-Methyl-3-Chlorophenyl)-Anthranilic Acid [periplasm] => H+ [cytosol] + N-(2-Methyl-3-Chlorophenyl)-Anthranilic Acid [cytosol]. Glucuronate transport in via proton symport N-(2-Methyl-3-Chlorophenyl)-Anthranilic Acid, periplasmatic, no gene assigned.
- Taurine [extracellular space] <=> Taurine [periplasm]. Taurine diffusion extracellular to periplasm, no gene assigned.
- ATP [cytosol] + H2O [cytosol] + Taurine [periplasm] => ADP [cytosol] + H+ [cytosol] + phosphate [cytosol] + Taurine [cytosol]. taurine transport via ABC system, periplasmatic (EC 3.6.3.36), no gene assigned.
- taurocholate [extracellular space] <=> taurocholate [periplasm]. Taurocholate diffusion extracellular to periplasm, no gene assigned.
- taurochenodeoxycholate [extracellular space] <=> taurochenodeoxycholate [periplasm]. taurochenodeoxycholate diffusion extracellular to periplasm, no gene assigned.
- Taurodeoxycholic acid [extracellular space] <=> Taurodeoxycholic acid [periplasm]. Taurodeoxycholic acid diffusion extracellular to periplasm, no gene assigned.
- Troglitazone Glucuronide [extracellular space] <=> Troglitazone Glucuronide [periplasm]. Troglitazone Glucuronide diffusion extracellular to periplasm, no gene assigned.
- H+ [periplasm] + Troglitazone Glucuronide [periplasm] => H+ [cytosol] + Troglitazone Glucuronide [cytosol]. Glucuronate transport in via proton symport Troglitazone Glucuronide, periplasmatic, no gene assigned.
- Troglitazone [cytosol] => Troglitazone [periplasm]. beta-glucuronidase reaction product export Troglitazone, periplasmatic, no gene assigned.
- Troglitazone [extracellular space] <=> Troglitazone [periplasm]. Troglitazone diffusion extracellular to periplasm, no gene assigned.
- 5,6,7,8-Tetrahydrofolate [cytosol] => 5,6,7,8-Tetrahydrofolate [periplasm]. Tetrahydrofolate secretion, periplasmatic, no gene assigned.
- 5,6,7,8-Tetrahydrofolate [extracellular space] <=> 5,6,7,8-Tetrahydrofolate [periplasm]. 5,6,7,8-Tetrahydrofolate diffusion extracellular to periplasm, no gene assigned.
- Thiamin [extracellular space] <=> Thiamin [periplasm]. Thiamin diffusion extracellular to periplasm, no gene assigned.
- ATP [cytosol] + H2O [cytosol] + Thiamin [periplasm] => ADP [cytosol] + H+ [cytosol] + phosphate [cytosol] + Thiamin [cytosol]. thiamine transport via ABC system, periplasmatic, no gene assigned.
- Thiamin [cytosol] => Thiamin [periplasm]. Thiamine export via diffusion, periplasmatic, no gene assigned.
- L-threonine [extracellular space] <=> L-threonine [periplasm]. L-threonine diffusion extracellular to periplasm, no gene assigned.
- H+ [periplasm] + L-threonine [periplasm] <=> H+ [cytosol] + L-threonine [cytosol]. L-threonine reversible transport via proton symport, periplasmatic, no gene assigned.
- thiomethyl-sulphoxide-conjugate-acetaminophen [cytosol] => thiomethyl-sulphoxide-conjugate-acetaminophen [periplasm]. beta-glucuronidase reaction product export thiomethyl-sulphoxide-conjugate-acetaminophen, periplasmatic, no gene assigned.
- thiomethyl-sulphoxide-conjugate-acetaminophen [extracellular space] <=> thiomethyl-sulphoxide-conjugate-acetaminophen [periplasm]. thiomethyl-sulphoxide-conjugate-acetaminophen diffusion extracellular to periplasm, no gene assigned.
- Thymidine [extracellular space] <=> Thymidine [periplasm]. Thymidine diffusion extracellular to periplasm, no gene assigned.
- H+ [periplasm] + Thymidine [periplasm] <=> H+ [cytosol] + Thymidine [cytosol]. Thymidine Transport in via Proton Symport Reversible, periplasmatic, no gene assigned.
- Sodium [periplasm] + Thymidine [periplasm] => Sodium [cytosol] + Thymidine [cytosol]. Thymidine Transport in via Sodium Symport, periplasmatic, no gene assigned.
- Tolfenamic Acid 1A [cytosol] => Tolfenamic Acid 1A [periplasm]. beta-glucuronidase reaction product export Tolfenamic Acid 1A, periplasmatic, no gene assigned.
- Tolfenamic Acid 1A [extracellular space] <=> Tolfenamic Acid 1A [periplasm]. Tolfenamic Acid 1A diffusion extracellular to periplasm, no gene assigned.
- Tolfenamic Acid 1B [cytosol] => Tolfenamic Acid 1B [periplasm]. beta-glucuronidase reaction product export Tolfenamic Acid 1B, periplasmatic, no gene assigned.
- Tolfenamic Acid 1B [extracellular space] <=> Tolfenamic Acid 1B [periplasm]. Tolfenamic Acid 1B diffusion extracellular to periplasm, no gene assigned.
- Tolfenamic Acid 1X [cytosol] => Tolfenamic Acid 1X [periplasm]. beta-glucuronidase reaction product export Tolfenamic Acid 1X, periplasmatic, no gene assigned.
- Tolfenamic Acid 1X [extracellular space] <=> Tolfenamic Acid 1X [periplasm]. Tolfenamic Acid 1X diffusion extracellular to periplasm, no gene assigned.
- Tolfenamic Acid 2A [cytosol] => Tolfenamic Acid 2A [periplasm]. beta-glucuronidase reaction product export Tolfenamic Acid 2A, periplasmatic, no gene assigned.
- Tolfenamic Acid 2A [extracellular space] <=> Tolfenamic Acid 2A [periplasm]. Tolfenamic Acid 2A diffusion extracellular to periplasm, no gene assigned.
- Tolfenamic Acid 2 [cytosol] => Tolfenamic Acid 2 [periplasm]. beta-glucuronidase reaction product export Tolfenamic Acid 2, periplasmatic, no gene assigned.
- Tolfenamic Acid 2 [extracellular space] <=> Tolfenamic Acid 2 [periplasm]. Tolfenamic Acid 2 diffusion extracellular to periplasm, no gene assigned.
- Tolfenamic Acid 3 [cytosol] => Tolfenamic Acid 3 [periplasm]. beta-glucuronidase reaction product export Tolfenamic Acid 3, periplasmatic, no gene assigned.
- Tolfenamic Acid 3 [extracellular space] <=> Tolfenamic Acid 3 [periplasm]. Tolfenamic Acid 3 diffusion extracellular to periplasm, no gene assigned.
- Tolfenamic Acid 4 [cytosol] => Tolfenamic Acid 4 [periplasm]. beta-glucuronidase reaction product export Tolfenamic Acid 4, periplasmatic, no gene assigned.
- Tolfenamic Acid 4 [extracellular space] <=> Tolfenamic Acid 4 [periplasm]. Tolfenamic Acid 4 diffusion extracellular to periplasm, no gene assigned.
- N-(2-Hydroxymethyl-3-Chlorophenyl)-Anthranilic Acid [extracellular space] <=> N-(2-Hydroxymethyl-3-Chlorophenyl)-Anthranilic Acid [periplasm]. N-(2-Hydroxymethyl-3-Chlorophenyl)-Anthranilic Acid  diffusion extracellular to periplasm, no gene assigned.
- H+ [periplasm] + N-(2-Hydroxymethyl-3-Chlorophenyl)-Anthranilic Acid [periplasm] => H+ [cytosol] + N-(2-Hydroxymethyl-3-Chlorophenyl)-Anthranilic Acid [cytosol]. Glucuronate transport in via proton symport N-(2-Hydroxymethyl-3-Chlorophenyl)-Anthranilic Acid, periplasmatic, no gene assigned.
- N-(2-Hydroxymethyl-3-Chloro-4-Hydroxyphenyl)-Anthranilic Acid [extracellular space] <=> N-(2-Hydroxymethyl-3-Chloro-4-Hydroxyphenyl)-Anthranilic Acid [periplasm]. N-(2-Hydroxymethyl-3-Chloro-4-Hydroxyphenyl)-Anthranilic Acid  diffusion extracellular to periplasm, no gene assigned.
- H+ [periplasm] + N-(2-Hydroxymethyl-3-Chloro-4-Hydroxyphenyl)-Anthranilic Acid [periplasm] => H+ [cytosol] + N-(2-Hydroxymethyl-3-Chloro-4-Hydroxyphenyl)-Anthranilic Acid [cytosol]. Glucuronate transport in via proton symport N-(2-Hydroxymethyl-3-Chloro-4-Hydroxyphenyl)-Anthranilic Acid, periplasmatic, no gene assigned.
- N-(2-Formyl-3-Chlorophenyl) Anthranilic Acid [extracellular space] <=> N-(2-Formyl-3-Chlorophenyl) Anthranilic Acid [periplasm]. N-(2-Formyl-3-Chlorophenyl) Anthranilic Acid  diffusion extracellular to periplasm, no gene assigned.
- H+ [periplasm] + N-(2-Formyl-3-Chlorophenyl) Anthranilic Acid [periplasm] => H+ [cytosol] + N-(2-Formyl-3-Chlorophenyl) Anthranilic Acid [cytosol]. Glucuronate transport in via proton symport N-(2-Formyl-3-Chlorophenyl) Anthranilic Acid, periplasmatic, no gene assigned.
- Tolfenamic Acid M4A [extracellular space] <=> Tolfenamic Acid M4A [periplasm]. Tolfenamic Acid M4A diffusion extracellular to periplasm, no gene assigned.
- H+ [periplasm] + Tolfenamic Acid M4A [periplasm] => H+ [cytosol] + Tolfenamic Acid M4A [cytosol]. Glucuronate transport in via proton symport Tolfenamic Acid M4A, periplasmatic, no gene assigned.
- N-(2-Methyl-3- Chloro-4-Hydroxyphenyl)-Anthranilic Acid [extracellular space] <=> N-(2-Methyl-3- Chloro-4-Hydroxyphenyl)-Anthranilic Acid [periplasm]. N-(2-Methyl-3- Chloro-4-Hydroxyphenyl)-Anthranilic Acid  diffusion extracellular to periplasm, no gene assigned.
- H+ [periplasm] + N-(2-Methyl-3- Chloro-4-Hydroxyphenyl)-Anthranilic Acid [periplasm] => H+ [cytosol] + N-(2-Methyl-3- Chloro-4-Hydroxyphenyl)-Anthranilic Acid [cytosol]. Glucuronate transport in via proton symport N-(2-Methyl-3- Chloro-4-Hydroxyphenyl)-Anthranilic Acid, periplasmatic, no gene assigned.
- Tolfenamic Acid M5A [extracellular space] <=> Tolfenamic Acid M5A [periplasm]. Tolfenamic Acid M5A diffusion extracellular to periplasm, no gene assigned.
- H+ [periplasm] + Tolfenamic Acid M5A [periplasm] => H+ [cytosol] + Tolfenamic Acid M5A [cytosol]. Glucuronate transport in via proton symport Tolfenamic Acid M5A, periplasmatic, no gene assigned.
- Tolfenamic Acid M5B [extracellular space] <=> Tolfenamic Acid M5B [periplasm]. Tolfenamic Acid M5B diffusion extracellular to periplasm, no gene assigned.
- H+ [periplasm] + Tolfenamic Acid M5B [periplasm] => H+ [cytosol] + Tolfenamic Acid M5B [cytosol]. Glucuronate transport in via proton symport Tolfenamic Acid M5B, periplasmatic, no gene assigned.
- N-(2-Methyl-3-Chloro-5-Hydroxyphenyl)-Anthranilic Acid [extracellular space] <=> N-(2-Methyl-3-Chloro-5-Hydroxyphenyl)-Anthranilic Acid [periplasm]. N-(2-Methyl-3-Chloro-5-Hydroxyphenyl)-Anthranilic Acid  diffusion extracellular to periplasm, no gene assigned.
- H+ [periplasm] + N-(2-Methyl-3-Chloro-5-Hydroxyphenyl)-Anthranilic Acid [periplasm] => H+ [cytosol] + N-(2-Methyl-3-Chloro-5-Hydroxyphenyl)-Anthranilic Acid [cytosol]. Glucuronate transport in via proton symport N-(2-Methyl-3-Chloro-5-Hydroxyphenyl)-Anthranilic Acid, periplasmatic, no gene assigned.
- N-(2-Methyl-3-Chloro-5-Hydroxyphenyl)-Anthranilic Acid [cytosol] => N-(2-Methyl-3-Chloro-5-Hydroxyphenyl)-Anthranilic Acid [periplasm]. beta-glucuronidase reaction product export N-(2-Methyl-3-Chloro-5-Hydroxyphenyl)-Anthranilic Acid, periplasmatic, no gene assigned.
- N-(2-Carboxy-3-Chlorophenyl)-Anthranilic Acid [extracellular space] <=> N-(2-Carboxy-3-Chlorophenyl)-Anthranilic Acid [periplasm]. N-(2-Carboxy-3-Chlorophenyl)-Anthranilic Acid  diffusion extracellular to periplasm, no gene assigned.
- H+ [periplasm] + N-(2-Carboxy-3-Chlorophenyl)-Anthranilic Acid [periplasm] => H+ [cytosol] + N-(2-Carboxy-3-Chlorophenyl)-Anthranilic Acid [cytosol]. Glucuronate transport in via proton symport N-(2-Carboxy-3-Chlorophenyl)-Anthranilic Acid, periplasmatic, no gene assigned.
- N-(2-Methyl-3-Chloro-4-Metoxyphenyl)-Anthranilic Acid [extracellular space] <=> N-(2-Methyl-3-Chloro-4-Metoxyphenyl)-Anthranilic Acid [periplasm]. N-(2-Methyl-3-Chloro-4-Metoxyphenyl)-Anthranilic Acid  diffusion extracellular to periplasm, no gene assigned.
- H+ [periplasm] + N-(2-Methyl-3-Chloro-4-Metoxyphenyl)-Anthranilic Acid [periplasm] => H+ [cytosol] + N-(2-Methyl-3-Chloro-4-Metoxyphenyl)-Anthranilic Acid [cytosol]. Glucuronate transport in via proton symport N-(2-Methyl-3-Chloro-4-Metoxyphenyl)-Anthranilic Acid, periplasmatic, no gene assigned.
- Tolfenamic Acid [cytosol] => Tolfenamic Acid [periplasm]. beta-glucuronidase reaction product export Tolfenamic Acid, periplasmatic, no gene assigned.
- Tolfenamic Acid [extracellular space] <=> Tolfenamic Acid [periplasm]. Tolfenamic Acid diffusion extracellular to periplasm, no gene assigned.
- Telmisartan Glucuronide [extracellular space] <=> Telmisartan Glucuronide [periplasm]. Telmisartan Glucuronide diffusion extracellular to periplasm, no gene assigned.
- H+ [periplasm] + Telmisartan Glucuronide [periplasm] => H+ [cytosol] + Telmisartan Glucuronide [cytosol]. Glucuronate transport in via proton symport Telmisartan Glucuronide, periplasmatic, no gene assigned.
- Telmisartan [cytosol] => Telmisartan [periplasm]. beta-glucuronidase reaction product export Telmisartan, periplasmatic, no gene assigned.
- Telmisartan [extracellular space] <=> Telmisartan [periplasm]. Telmisartan diffusion extracellular to periplasm, no gene assigned.
- thiomethyl-conjugate-acetaminophen [cytosol] => thiomethyl-conjugate-acetaminophen [periplasm]. beta-glucuronidase reaction product export thiomethyl-conjugate-acetaminophen, periplasmatic, no gene assigned.
- thiomethyl-conjugate-acetaminophen [extracellular space] <=> thiomethyl-conjugate-acetaminophen [periplasm]. thiomethyl-conjugate-acetaminophen diffusion extracellular to periplasm, no gene assigned.
- Trimethylamine N-oxide [extracellular space] <=> Trimethylamine N-oxide [periplasm]. Trimethylamine N-oxide diffusion extracellular to periplasm, no gene assigned.
- trimethylamine [extracellular space] <=> trimethylamine [periplasm]. trimethylamine diffusion extracellular to periplasm, no gene assigned.
- Tolcapone N-Acetyl Amino Glucuronide [extracellular space] <=> Tolcapone N-Acetyl Amino Glucuronide [periplasm]. Tolcapone N-Acetyl Amino Glucuronide diffusion extracellular to periplasm, no gene assigned.
- H+ [periplasm] + Tolcapone N-Acetyl Amino Glucuronide [periplasm] => H+ [cytosol] + Tolcapone N-Acetyl Amino Glucuronide [cytosol]. Glucuronate transport in via proton symport Tolcapone N-Acetyl Amino Glucuronide, periplasmatic, no gene assigned.
- Tolcapone N-Acetyl Amino Metabolite [cytosol] => Tolcapone N-Acetyl Amino Metabolite [periplasm]. beta-glucuronidase reaction product export Tolcapone N-Acetyl Amino Metabolite, periplasmatic, no gene assigned.
- Tolcapone N-Acetyl Amino Metabolite [extracellular space] <=> Tolcapone N-Acetyl Amino Metabolite [periplasm]. Tolcapone N-Acetyl Amino Metabolite diffusion extracellular to periplasm, no gene assigned.
- Tolcapone Amine Glucuronide [extracellular space] <=> Tolcapone Amine Glucuronide [periplasm]. Tolcapone Amine Glucuronide diffusion extracellular to periplasm, no gene assigned.
- H+ [periplasm] + Tolcapone Amine Glucuronide [periplasm] => H+ [cytosol] + Tolcapone Amine Glucuronide [cytosol]. Glucuronate transport in via proton symport Tolcapone Amine Glucuronide, periplasmatic, no gene assigned.
- Tolcapone Amine Derivative [cytosol] => Tolcapone Amine Derivative [periplasm]. beta-glucuronidase reaction product export Tolcapone Amine Derivative, periplasmatic, no gene assigned.
- Tolcapone Amine Derivative [extracellular space] <=> Tolcapone Amine Derivative [periplasm]. Tolcapone Amine Derivative diffusion extracellular to periplasm, no gene assigned.
- Tolcapone 3-Beta-D-Glucuronide [extracellular space] <=> Tolcapone 3-Beta-D-Glucuronide [periplasm]. Tolcapone 3-Beta-D-Glucuronide diffusion extracellular to periplasm, no gene assigned.
- H+ [periplasm] + Tolcapone 3-Beta-D-Glucuronide [periplasm] => H+ [cytosol] + Tolcapone 3-Beta-D-Glucuronide [cytosol]. Glucuronate transport in via proton symport Tolcapone 3-Beta-D-Glucuronide, periplasmatic, no gene assigned.
- Tolcapone [cytosol] => Tolcapone [periplasm]. beta-glucuronidase reaction product export Tolcapone?Ñ?è, periplasmatic, no gene assigned.
- Tolcapone [extracellular space] <=> Tolcapone [periplasm]. Tolcapone?Ñ?è diffusion extracellular to periplasm, no gene assigned.
- Tempol Hydroxylamine [cytosol] => Tempol Hydroxylamine [periplasm]. beta-glucuronidase reaction product export Tempol Hydroxylamine, periplasmatic, no gene assigned.
- Tempol Hydroxylamine [extracellular space] <=> Tempol Hydroxylamine [periplasm]. Tempol Hydroxylamine diffusion extracellular to periplasm, no gene assigned.
- Tempol 1-O-Glucuronide And 4-O-Glucoside [extracellular space] <=> Tempol 1-O-Glucuronide And 4-O-Glucoside [periplasm]. Tempol 1-O-Glucuronide And 4-O-Glucoside diffusion extracellular to periplasm, no gene assigned.
- H+ [periplasm] + Tempol 1-O-Glucuronide And 4-O-Glucoside [periplasm] => H+ [cytosol] + Tempol 1-O-Glucuronide And 4-O-Glucoside [cytosol]. Glucuronate transport in via proton symport Tempol 1-O-Glucuronide And 4-O-Glucoside, periplasmatic, no gene assigned.
- Tempol 4-O-Glucuronide [extracellular space] <=> Tempol 4-O-Glucuronide [periplasm]. Tempol 4-O-Glucuronide diffusion extracellular to periplasm, no gene assigned.
- H+ [periplasm] + Tempol 4-O-Glucuronide [periplasm] => H+ [cytosol] + Tempol 4-O-Glucuronide [cytosol]. Glucuronate transport in via proton symport Tempol 4-O-Glucuronide, periplasmatic, no gene assigned.
- Tempol 4-O-Glucoside [cytosol] => Tempol 4-O-Glucoside [periplasm]. beta-glucuronidase reaction product export Tempol 4-O-Glucoside, periplasmatic, no gene assigned.
- Tempol 4-O-Glucoside [extracellular space] <=> Tempol 4-O-Glucoside [periplasm]. Tempol 4-O-Glucoside diffusion extracellular to periplasm, no gene assigned.
- Trehalose [extracellular space] <=> Trehalose [periplasm]. Trehalose diffusion extracellular to periplasm, no gene assigned.
- Phosphoenolpyruvate [cytosol] + Trehalose [periplasm] => Pyruvate [cytosol] + alpha,alpha-Trehalose 6-phosphate [cytosol]. trehalose transport via PEP:Pyr PTS, periplasmatic (EC 2.7.1.69), no gene assigned.
- L-tryptophan [extracellular space] <=> L-tryptophan [periplasm]. L-tryptophan diffusion extracellular to periplasm, no gene assigned.
- H+ [periplasm] + L-tryptophan [periplasm] <=> H+ [cytosol] + L-tryptophan [cytosol]. L-tryptophan reversible transport via proton symport, periplasmatic, no gene assigned.
- thiomethyl-sulphoxide-acetaminophen-glucuronide [extracellular space] <=> thiomethyl-sulphoxide-acetaminophen-glucuronide [periplasm]. thiomethyl-sulphoxide-acetaminophen-glucuronide diffusion extracellular to periplasm, no gene assigned.
- H+ [periplasm] + thiomethyl-sulphoxide-acetaminophen-glucuronide [periplasm] => H+ [cytosol] + thiomethyl-sulphoxide-acetaminophen-glucuronide [cytosol]. Glucuronate transport in via proton symport thiomethyl-sulphoxide-acetaminophen-glucuronide, periplasmatic, no gene assigned.
- thiosulfate(2-) [extracellular space] <=> thiosulfate(2-) [periplasm]. thiosulfate(2-) diffusion extracellular to periplasm, no gene assigned.
- ATP [cytosol] + H2O [cytosol] + thiosulfate(2-) [periplasm] => ADP [cytosol] + H+ [cytosol] + phosphate [cytosol] + thiosulfate(2-) [cytosol]. thiosulfate transport via ABC system, periplasmatic (EC 3.6.3.25), no gene assigned.
- tetradecanoate (n-C14:0) [extracellular space] <=> tetradecanoate (n-C14:0) [periplasm]. tetradecanoate (n-C14:0) diffusion extracellular to periplasm, no gene assigned.
- H+ [periplasm] + tetradecanoate (n-C14:0) [periplasm] => H+ [cytosol] + tetradecanoate (n-C14:0) [cytosol]. Tetradecanoate transport via proton symport, periplasmatic, no gene assigned.
- L-tyrosine [extracellular space] <=> L-tyrosine [periplasm]. L-tyrosine diffusion extracellular to periplasm, no gene assigned.
- H+ [periplasm] + L-tyrosine [periplasm] <=> H+ [cytosol] + L-tyrosine [cytosol]. L-tyrosine reversible transport via proton symport, periplasmatic, no gene assigned.
- uracil [extracellular space] <=> uracil [periplasm]. uracil diffusion extracellular to periplasm, no gene assigned.
- H+ [periplasm] + uracil [periplasm] => H+ [cytosol] + uracil [cytosol]. uracil transport in via proton symport, periplasmatic, no gene assigned.
- Uridine [extracellular space] <=> Uridine [periplasm]. Uridine diffusion extracellular to periplasm, no gene assigned.
- H+ [periplasm] + Uridine [periplasm] <=> H+ [cytosol] + Uridine [cytosol]. Uridine Transport in via Proton Symport Reversible, periplasmatic, no gene assigned.
- Sodium [periplasm] + Uridine [periplasm] => Sodium [cytosol] + Uridine [cytosol]. Uridine Transport in via Sodium Symport, periplasmatic, no gene assigned.
- L-valine [extracellular space] <=> L-valine [periplasm]. L-valine diffusion extracellular to periplasm, no gene assigned.
- ATP [cytosol] + H2O [cytosol] + L-valine [periplasm] => ADP [cytosol] + H+ [cytosol] + phosphate [cytosol] + L-valine [cytosol]. L-valine transport via ABC system, periplasmatic, no gene assigned.
- H+ [periplasm] + L-valine [periplasm] <=> H+ [cytosol] + L-valine [cytosol]. L-valine reversible transport via proton symport, periplasmatic, no gene assigned.
- Sodium [periplasm] + L-valine [periplasm] => Sodium [cytosol] + L-valine [cytosol]. L-Valine Transport in via Sodium Symport, periplasmatic, no gene assigned.
- Xanthine [extracellular space] <=> Xanthine [periplasm]. Xanthine diffusion extracellular to periplasm, no gene assigned.
- H+ [periplasm] + Xanthine [periplasm] => H+ [cytosol] + Xanthine [cytosol]. xanthine transport in via proton symport, periplasmatic, no gene assigned.
- xanthosine [extracellular space] <=> xanthosine [periplasm]. xanthosine diffusion extracellular to periplasm, no gene assigned.
- H+ [periplasm] + xanthosine [periplasm] <=> H+ [cytosol] + xanthosine [cytosol]. Xanthosine transport via proton symport (periplasm), periplasmatic, no gene assigned.
- aldehydo-D-xylose [extracellular space] <=> aldehydo-D-xylose [periplasm]. aldehydo-D-xylose diffusion extracellular to periplasm, no gene assigned.
- ATP [cytosol] + H2O [cytosol] + aldehydo-D-xylose [periplasm] => ADP [cytosol] + H+ [cytosol] + phosphate [cytosol] + aldehydo-D-xylose [cytosol]. D-xylose transport via ABC system, periplasmatic, no gene assigned.
- aldehydo-D-xylose [periplasm] <=> aldehydo-D-xylose [cytosol]. D-Xylose Reversible Transport, periplasmatic, no gene assigned.
- Zinc [extracellular space] <=> Zinc [periplasm]. Zinc diffusion extracellular to periplasm, no gene assigned.
- ATP [cytosol] + H2O [cytosol] + Zinc [periplasm] => ADP [cytosol] + H+ [cytosol] + phosphate [cytosol] + Zinc [cytosol]. zinc transport via ABC system, periplasmatic (EC 3.6.3.5), no gene assigned.

Subsystem: Transport, periplasmatic